One subsystem of AGORA2 Escherichia coli KTE230, a genome-scale metabolic model of Escherichia coli KTE230, version 2.01: 15 reactions and 25 genes.

- 6-Phospho-D-galactose ⇌ D-Tagatose 6-phosphate in the cytosol. galactose-6-phosphate isomerase (EC 5.3.1.26), encoded by WP_000151731.1 or A17Y_RS22190.
- Galactitol 1-phosphate + NAD+ ⇌ H+ + NADH + D-Tagatose 6-phosphate in the cytosol. Galactitol-1-phosphate dehydrogenase (EC 1.1.1.251), encoded by (A17Y_RS11890 or WP_000844230.1) or (A17Y_RS11890 or WP_000844230.1).
- D-Galactonate → 2-Dehydro-3-deoxy-D-galactonate + H2O in the cytosol. galactonate dehydratase (EC 4.2.1.6), encoded by A17Y_RS02680 or A17Y_RS02680.
- 2-Dehydro-3-deoxy-D-galactonate + ATP → 2-Dehydro-3-deoxy-D-galactonate 6-phosphate + ADP + H+ in the cytosol. 2-dehydro-3-deoxygalactonokinase (EC 2.7.1.58), encoded by A17Y_RS01915 or A17Y_RS02670.
- 2-Dehydro-3-deoxy-D-galactonate 6-phosphate ⇌ Glyceraldehyde 3-phosphate + Pyruvate in the cytosol. 2-dehydro-3-deoxy-6-phosphogalactonate aldolase (EC 4.1.2.21), encoded by (A17Y_RS02675 or A17Y_RS01920) or A17Y_RS06420.
- D-Tagatose 1,6-biphosphate ⇌ Dihydroxyacetone phosphate + Glyceraldehyde 3-phosphate in the cytosol. Tagatose-bisphosphate aldolase (EC 4.1.2.40), encoded by A17Y_RS06060.
- Galactitol 1-phosphate + NAD+ ⇌ L-Tagatose 6-phosphate + NADH in the cytosol. galactitol-1-phosphate:NAD+ oxidoreductase, encoded by A17Y_RS11890 or WP_000844230.1.
- 3-Ketolactose + H2O ⇌ 3-Keto-beta-D-galactose + beta D-glucose in the cytosol. 3-Ketolactose galactohydrolase, encoded by WP_000177874.1 or A17Y_RS20575.
- H2O + Lactose → D-Galactose + D-glucose in the cytosol. b-galactosidase (EC 3.2.1.23), encoded by (WP_000177874.1 or A17Y_RS20575) or (WP_000177874.1 or A17Y_RS20575).
- ATP + D-Galactose → ADP + D-galactopyranose 1-phosphate + H+ in the cytosol. Galactokinase (EC 2.7.1.6), encoded by WP_000053414.1 or A17Y_RS18915.
- D-galactopyranose 1-phosphate + H+ + UTP ⇌ Diphosphate + UDP-D-galactose(2-) in the cytosol. Galactose-1-Phosphate Uridylyltransferase (EC 2.7.7.10, 2.7.7.64), encoded by A17Y_RS18910 or WP_000191503.1.
- UDPglucose ⇌ UDP-D-galactose(2-) in the cytosol. UDPglucose 4-Epimerase (EC 5.1.3.2), encoded by WP_001265443.1 or A17Y_RS18905 or A17Y_RS07265.
- D-galactopyranose 1-phosphate + UDPglucose ⇌ D-Glucose 1-phosphate + UDP-D-galactose(2-) in the cytosol. UDPglucose-Hexose-1-Phosphate Uridylyltransferase (EC 2.7.7.12), no gene assigned.
- D-Glucose 1-phosphate + H+ + UTP ⇌ Diphosphate + UDPglucose in the cytosol. UTP-Glucose-1-Phosphate Uridylyltransferase (EC 2.7.7.9), encoded by A17Y_RS16065 or WP_000183060.1 or WP_000718995.1 or A17Y_RS12120.
- 1,4-Lactone + H2O ⇌ 4-Hydroxyacid + H+ in the cytosol. 1,4-Lactone hydroxyacylhydrolase, encoded by WP_000635528.1.

Genes: A17Y_RS01915, A17Y_RS02670, A17Y_RS02675, A17Y_RS01920, A17Y_RS06420, WP_000151731.1, A17Y_RS22190, A17Y_RS02680, WP_000053414.1, A17Y_RS18915, A17Y_RS18910, WP_000191503.1, A17Y_RS16065, WP_000183060.1, WP_000718995.1, A17Y_RS12120, A17Y_RS11890, WP_000844230.1, WP_000177874.1, A17Y_RS20575, WP_000635528.1, A17Y_RS06060, WP_001265443.1, A17Y_RS18905, A17Y_RS07265

Subsystem: Galactose metabolism